blankName (saracardoso/Metabolic_Models): Glutathione metabolism
Organism: Homo sapiens
17 reactions and 33 genes.

1. MAR03933, EC 1.1.1.284
   formylglutathione + H+ + NADH ⇌ hydroxymethylglutathione + NAD+  (cytosol)
   Genes: ADH5
   Evidence: PMID 18288723

2. MAR03937, EC 3.1.2.12
   formylglutathione + H2O → formate + GSH + H+  (cytosol)
   Genes: ESD
   Evidence: PMID 18288723

3. MAR04116, EC 1.11.1.9, 1.11.1.15
   2 GSH + H2O2 → GSSG + 2 H2O  (cytosol)
   Genes: GPX7 or PRDX1 or PRDX6 or PRDX5 or GPX8 or PRDX3 or GPX4 or PRDX2 or GPX2 or GPX6 or GPX3 or GPX5 or GPX1
   Evidence: PMID 12427732, 2229017, 25178, 28781, 4209402, 6882790, 7437054 Closed in the default model.

4. MAR03868, EC 1.8.1.7
   GSSG + H+ + NADH → 2 GSH + NAD+  (cytosol)
   Genes: GSR
   Evidence: PMID 10781871, 12821209, 237878, 31912, 4380255, 8981046, 9621574 Closed in the default model.

5. MAR04175, EC 2.3.2.2, 3.4.11.4
   GSH + H2O → cys-gly + glutamate  (cytosol)
   Genes: GGT5 or GGT1 or GGTLC2 or GGT7 or GGT2P or GGT6 or GGTLC3
   Evidence: PMID 1968061, 3511062 Closed in the default model.

6. MAR04328, EC 3.4.11.1, 3.4.11.2
   cys-gly + H2O → cysteine + glycine  (cytosol)
   Genes: LAP3 or NPEPPS or ANPEP
   Evidence: PMID 16189153, 9751082 Closed in the default model.

7. MAR04324, EC 6.3.2.2
   ATP + cysteine + glutamate → ADP + gamma-glutamyl-cysteine + H+ + Pi  (cytosol)
   Genes: GCLC and GCLM
   Evidence: PMID 10218110, 10978506

8. MAR04326, EC 6.3.2.3
   ATP + gamma-glutamyl-cysteine + glycine → ADP + GSH + H+ + Pi  (cytosol)
   Genes: GSS
   Evidence: PMID 10978506, 11080313, 2888673

9. MAR08769, EC 2.3.2.2
   alanine [cytosol] + GSH [cytosol] → (5-L-glutamyl)-L-amino acid [extracellular] + cys-gly [extracellular]
   Genes: GGT5 or GGT1 or GGTLC2 or GGT7 or GGT2P or GGTLC1 or GGT6

10. MAR08770, EC 2.3.2.4
   (5-L-glutamyl)-L-amino acid [extracellular] → 5-oxoproline [cytosol] + alanine [cytosol]
   Genes: GGCT or GGACT

11. MAR03889, EC 3.5.2.9
   5-oxoproline + ATP + 2 H2O → ADP + glutamate + H+ + Pi  (cytosol)
   Genes: OPLAH
   Evidence: PMID 10078874, 9516961 Closed in the default model.

12. MAR04329, EC 3.4.11.1, 3.4.11.2
   cys-gly + H2O → cysteine + glycine  (extracellular)
   Genes: LAP3 or NPEPPS or ANPEP
   Evidence: PMID 16189153, 9751082 Closed in the default model.

13. MAR04708, EC 2.3.2.4
   gamma-glutamyl-cysteine → 5-oxoproline + cysteine  (cytosol)
   Genes: GGCT or GGACT
   Evidence: PMID 6137189 Closed in the default model.

14. MAR04120, EC 1.11.1.9, 1.11.1.15
   2 GSH + H2O2 → GSSG + 2 H2O  (extracellular)
   Genes: GPX7 or PRDX1 or PRDX6 or PRDX5 or GPX8 or PRDX3 or GPX4 or PRDX2 or GPX2 or GPX6 or GPX3 or GPX5 or GPX1
   Evidence: PMID 12427732, 2229017, 25178, 28781, 4209402, 6882790, 7437054 Closed in the default model.

15. MAR04176, EC 2.3.2.2, 3.4.11.4
   GSH + H2O → cys-gly + glutamate  (extracellular)
   Genes: GGT5 or GGT1 or GGTLC2 or GGT7 or GGT2P or GGT6 or GGTLC3
   Evidence: PMID 1968061, 3511062 Closed in the default model.

16. MAR03869, EC 1.8.1.7
   GSSG + H+ + NADH → 2 GSH + NAD+  (mitochondria)
   Genes: GSR
   Evidence: PMID 10781871, 12821209, 237878, 31912, 4380255, 8981046, 9621574

17. MAR04121, EC 1.11.1.9, 1.11.1.15
   2 GSH + H2O2 → GSSG + 2 H2O  (mitochondria)
   Genes: GPX7 or PRDX1 or PRDX6 or PRDX5 or GPX8 or PRDX3 or GPX4 or PRDX2 or GPX2 or GPX6 or GPX3 or GPX5 or GPX1
   Evidence: PMID 12427732, 2229017, 25178, 28781, 4209402, 6882790, 7437054 Closed in the default model.